One subsystem of community_model_Steady_com (Aruldoss-Immanuel/Community_model), a genome-scale metabolic model of Lactiplantibacillus plantarum WCFS1: 8 reactions and 10 genes.
The model file names no subsystems; reactions are grouped by the subsystem or pathway that their identifiers have in BiGG, VMH, KEGG or MetaCyc, so a group may be only a fragment of its pathway.

1. Inorganic diphosphatase, EC 3.6.1.1
   H2O + Diphosphate → H+ + 2 Phosphate  (cytosol)
   Genes: b2744 or b2502 or b4226

2. Isocitrate lyase, EC 4.1.3.1
   Isocitrate → Glyoxylate + Succinate  (cytosol)
   Genes: b4015

3. Malate synthase, EC 2.3.3.9
   Acetyl-CoA + Glyoxylate + H2O → CoA + H+ + L-Malate  (cytosol)
   Genes: b4014 or b2976

4. Malic enzyme (NAD), EC 1.1.1.38, 1.1.1.39
   L-Malate + NAD+ → CO2 + NADH + Pyruvate  (cytosol)
   Genes: b1479

5. Malic enzyme (NADP), EC 1.1.1.40
   L-Malate + NADP+ → CO2 + NADPH + Pyruvate  (cytosol)
   Genes: b2463

6. Inorganic triphosphatase, EC 3.6.1.25
   H2O + Inorganic triphosphate → H+ + Phosphate + Diphosphate  (cytosol)
   Genes: b2502 or b2744

7. Phosphoenolpyruvate carboxykinase, EC 4.1.1.49
   ATP + Oxaloacetate → ADP + CO2 + Phosphoenolpyruvate  (cytosol)
   Genes: b3403

8. Phosphoenolpyruvate carboxylase, EC 4.1.1.31
   CO2 + H2O + Phosphoenolpyruvate → H+ + Oxaloacetate + Phosphate  (cytosol)
   Genes: b3956

Subsystem: Anaplerotic Reactions